A KEGG organism pathway
Organism: Coxiella burnetii RSA 493 (Prokaryotes > Bacteria > other Gammaproteobacteria > Coxiella) (part 1 of 5)
The steps and any description are KEGG's general ones. This genome's genes are matched to them by orthology.

Reaction sequence 1
(1) Acetyl-[acyl-carrier protein] + Malonyl-[acyl-carrier protein] <=> Acetoacetyl-[acp]. Acetyl-[acyl-carrier protein] + Malonyl-[acyl-carrier protein] <=> Acetoacetyl-[acp] + CO2 + Acyl-carrier protein (R04355, EC 2.3.1.179). Catalysed by 3-oxoacyl-[acyl-carrier-protein] synthase II: fabF (CBU_0497).
(2) Acetoacetyl-[acp] <=> (3R)-3-Hydroxybutanoyl-[acyl-carrier protein]. (3R)-3-Hydroxybutanoyl-[acyl-carrier protein] + NADP+ <=> Acetoacetyl-[acp] + NADPH + H+ (R04533, EC 1.1.1.100). Catalysed by 3-oxoacyl-[acyl-carrier protein] reductase: fabG (CBU_0495), CBU_0702, CBU_1514.
(3) (3R)-3-Hydroxybutanoyl-[acyl-carrier protein] <=> But-2-enoyl-[acyl-carrier protein]. (3R)-3-Hydroxybutanoyl-[acyl-carrier protein] <=> But-2-enoyl-[acyl-carrier protein] + H2O (R04428, EC 4.2.1.59). Catalysed by 3-hydroxyacyl-[acyl-carrier protein] dehydratase / trans-2-decenoyl-[acyl-carrier protein] isomerase: fabA (CBU_0037); 3-hydroxyacyl-[acyl-carrier-protein] dehydratase: CBU_0036, fabZ (CBU_0614).
(4) But-2-enoyl-[acyl-carrier protein] <=> Butyryl-[acp]. Butyryl-[acp] + NAD+ <=> But-2-enoyl-[acyl-carrier protein] + NADH + H+ (R04429, EC 1.3.1.9). Catalysed by enoyl-[acyl-carrier protein] reductase / trans-2-enoyl-CoA reductase (NAD+): CBU_0270.
(5) Butyryl-[acp] + Malonyl-[acyl-carrier protein] <=> 3-Oxohexanoyl-[acp]. Butyryl-[acp] + Malonyl-[acyl-carrier protein] <=> 3-Oxohexanoyl-[acp] + CO2 + Acyl-carrier protein (R04952, EC 2.3.1.179). Catalysed by 3-oxoacyl-[acyl-carrier-protein] synthase II: fabF.
(6) 3-Oxohexanoyl-[acp] <=> (3R)-3-Hydroxyhexanoyl-[acyl-carrier protein]. (3R)-3-Hydroxyhexanoyl-[acyl-carrier protein] + NADP+ <=> 3-Oxohexanoyl-[acp] + NADPH + H+ (R04953, EC 1.1.1.100). Catalysed by 3-oxoacyl-[acyl-carrier protein] reductase: fabG, CBU_0702, CBU_1514.
(7) (3R)-3-Hydroxyhexanoyl-[acyl-carrier protein] <=> trans-Hex-2-enoyl-[acp]. (3R)-3-Hydroxyhexanoyl-[acyl-carrier protein] <=> trans-Hex-2-enoyl-[acp] + H2O (R04954, EC 4.2.1.59). Catalysed by 3-hydroxyacyl-[acyl-carrier protein] dehydratase / trans-2-decenoyl-[acyl-carrier protein] isomerase: fabA; 3-hydroxyacyl-[acyl-carrier-protein] dehydratase: CBU_0036, fabZ.
(8) trans-Hex-2-enoyl-[acp] <=> Hexanoyl-[acp]. Hexanoyl-[acp] + NAD+ <=> trans-Hex-2-enoyl-[acp] + NADH + H+ (R04955, EC 1.3.1.9). Catalysed by enoyl-[acyl-carrier protein] reductase / trans-2-enoyl-CoA reductase (NAD+): CBU_0270.
(9) Hexanoyl-[acp] + Malonyl-[acyl-carrier protein] <=> 3-Oxooctanoyl-[acp]. Hexanoyl-[acp] + Malonyl-[acyl-carrier protein] <=> 3-Oxooctanoyl-[acp] + CO2 + Acyl-carrier protein (R04957, EC 2.3.1.179). Catalysed by 3-oxoacyl-[acyl-carrier-protein] synthase II: fabF.
(10) 3-Oxooctanoyl-[acp] <=> (3R)-3-Hydroxyoctanoyl-[acyl-carrier protein]. (3R)-3-Hydroxyoctanoyl-[acyl-carrier protein] + NADP+ <=> 3-Oxooctanoyl-[acp] + NADPH + H+ (R04536, EC 1.1.1.100). Catalysed by 3-oxoacyl-[acyl-carrier protein] reductase: fabG, CBU_0702, CBU_1514.
(11) (3R)-3-Hydroxyoctanoyl-[acyl-carrier protein] <=> trans-Oct-2-enoyl-[acp]. (3R)-3-Hydroxyoctanoyl-[acyl-carrier protein] <=> trans-Oct-2-enoyl-[acp] + H2O (R04537, EC 4.2.1.59). Catalysed by 3-hydroxyacyl-[acyl-carrier protein] dehydratase / trans-2-decenoyl-[acyl-carrier protein] isomerase: fabA; 3-hydroxyacyl-[acyl-carrier-protein] dehydratase: CBU_0036, fabZ.
(12) trans-Oct-2-enoyl-[acp] <=> Octanoyl-[acp]. Octanoyl-[acp] + NAD+ <=> trans-Oct-2-enoyl-[acp] + NADH + H+ (R04958, EC 1.3.1.9). Catalysed by enoyl-[acyl-carrier protein] reductase / trans-2-enoyl-CoA reductase (NAD+): CBU_0270.
(13) Octanoyl-[acp] + Malonyl-[acyl-carrier protein] <=> 3-Oxodecanoyl-[acp]. Octanoyl-[acp] + Malonyl-[acyl-carrier protein] <=> 3-Oxodecanoyl-[acp] + CO2 + Acyl-carrier protein (R04960, EC 2.3.1.179). Catalysed by 3-oxoacyl-[acyl-carrier-protein] synthase II: fabF.
(14) 3-Oxodecanoyl-[acp] <=> (3R)-3-Hydroxydecanoyl-[acyl-carrier protein]. (3R)-3-Hydroxydecanoyl-[acyl-carrier protein] + NADP+ <=> 3-Oxodecanoyl-[acp] + NADPH (R04534, EC 1.1.1.100). Catalysed by 3-oxoacyl-[acyl-carrier protein] reductase: fabG, CBU_0702, CBU_1514.
(15) (3R)-3-Hydroxydecanoyl-[acyl-carrier protein] <=> trans-Dec-2-enoyl-[acp]. (3R)-3-Hydroxydecanoyl-[acyl-carrier protein] <=> trans-Dec-2-enoyl-[acp] + H2O (R04535, EC 4.2.1.59). Catalysed by 3-hydroxyacyl-[acyl-carrier protein] dehydratase / trans-2-decenoyl-[acyl-carrier protein] isomerase: fabA; 3-hydroxyacyl-[acyl-carrier-protein] dehydratase: CBU_0036, fabZ.
(16) trans-Dec-2-enoyl-[acp] <=> Decanoyl-[acp]. Decanoyl-[acp] + NAD+ <=> trans-Dec-2-enoyl-[acp] + NADH + H+ (R04961, EC 1.3.1.9). Catalysed by enoyl-[acyl-carrier protein] reductase / trans-2-enoyl-CoA reductase (NAD+): CBU_0270.
(17) Decanoyl-[acp] + Malonyl-[acyl-carrier protein] <=> 3-Oxododecanoyl-[acp]. Decanoyl-[acp] + Malonyl-[acyl-carrier protein] <=> 3-Oxododecanoyl-[acp] + CO2 + Acyl-carrier protein (R04963, EC 2.3.1.179). Catalysed by 3-oxoacyl-[acyl-carrier-protein] synthase II: fabF.
(18) 3-Oxododecanoyl-[acp] <=> (3R)-3-Hydroxydodecanoyl-[acyl-carrier protein]. (3R)-3-Hydroxydodecanoyl-[acyl-carrier protein] + NADP+ <=> 3-Oxododecanoyl-[acp] + NADPH + H+ (R04964, EC 1.1.1.100). Catalysed by 3-oxoacyl-[acyl-carrier protein] reductase: fabG, CBU_0702, CBU_1514.
(19) (3R)-3-Hydroxydodecanoyl-[acyl-carrier protein] <=> trans-Dodec-2-enoyl-[acp]. (3R)-3-Hydroxydodecanoyl-[acyl-carrier protein] <=> trans-Dodec-2-enoyl-[acp] + H2O (R04965, EC 4.2.1.59). Catalysed by 3-hydroxyacyl-[acyl-carrier protein] dehydratase / trans-2-decenoyl-[acyl-carrier protein] isomerase: fabA; 3-hydroxyacyl-[acyl-carrier-protein] dehydratase: CBU_0036, fabZ.
(20) trans-Dodec-2-enoyl-[acp] <=> Dodecanoyl-[acyl-carrier protein]. Dodecanoyl-[acyl-carrier protein] + NAD+ <=> trans-Dodec-2-enoyl-[acp] + NADH + H+ (R04724, EC 1.3.1.9). Catalysed by enoyl-[acyl-carrier protein] reductase / trans-2-enoyl-CoA reductase (NAD+): CBU_0270.
(21) Dodecanoyl-[acyl-carrier protein] + Malonyl-[acyl-carrier protein] <=> 3-Oxotetradecanoyl-[acp]. Dodecanoyl-[acyl-carrier protein] + Malonyl-[acyl-carrier protein] <=> 3-Oxotetradecanoyl-[acp] + CO2 + Acyl-carrier protein (R04726, EC 2.3.1.179). Catalysed by 3-oxoacyl-[acyl-carrier-protein] synthase II: fabF.
(22) 3-Oxotetradecanoyl-[acp] <=> (3R)-3-Hydroxytetradecanoyl-[acyl-carrier protein]. (3R)-3-Hydroxytetradecanoyl-[acyl-carrier protein] + NADP+ <=> 3-Oxotetradecanoyl-[acp] + NADPH + H+ (R04566, EC 1.1.1.100). Catalysed by 3-oxoacyl-[acyl-carrier protein] reductase: fabG, CBU_0702, CBU_1514.
(23) (3R)-3-Hydroxytetradecanoyl-[acyl-carrier protein] <=> trans-Tetradec-2-enoyl-[acp]. (3R)-3-Hydroxytetradecanoyl-[acyl-carrier protein] <=> trans-Tetradec-2-enoyl-[acp] + H2O (R04568, EC 4.2.1.59). Catalysed by 3-hydroxyacyl-[acyl-carrier protein] dehydratase / trans-2-decenoyl-[acyl-carrier protein] isomerase: fabA; 3-hydroxyacyl-[acyl-carrier-protein] dehydratase: CBU_0036, fabZ.
(24) trans-Tetradec-2-enoyl-[acp] <=> Tetradecanoyl-[acp]. Tetradecanoyl-[acp] + NAD+ <=> trans-Tetradec-2-enoyl-[acp] + NADH + H+ (R04966, EC 1.3.1.9). Catalysed by enoyl-[acyl-carrier protein] reductase / trans-2-enoyl-CoA reductase (NAD+): CBU_0270.
(25) Tetradecanoyl-[acp] + Malonyl-[acyl-carrier protein] <=> 3-Oxohexadecanoyl-[acp]. Tetradecanoyl-[acp] + Malonyl-[acyl-carrier protein] <=> 3-Oxohexadecanoyl-[acp] + CO2 + Acyl-carrier protein (R04968, EC 2.3.1.179). Catalysed by 3-oxoacyl-[acyl-carrier-protein] synthase II: fabF.
(26) 3-Oxohexadecanoyl-[acp] <=> (3R)-3-Hydroxypalmitoyl-[acyl-carrier protein]. (3R)-3-Hydroxypalmitoyl-[acyl-carrier protein] + NADP+ <=> 3-Oxohexadecanoyl-[acp] + NADPH + H+ (R04543, EC 1.1.1.100). Catalysed by 3-oxoacyl-[acyl-carrier protein] reductase: fabG, CBU_0702, CBU_1514.
(27) (3R)-3-Hydroxypalmitoyl-[acyl-carrier protein] <=> trans-Hexadec-2-enoyl-[acp]. (3R)-3-Hydroxypalmitoyl-[acyl-carrier protein] <=> trans-Hexadec-2-enoyl-[acp] + H2O (R04544, EC 4.2.1.59). Catalysed by 3-hydroxyacyl-[acyl-carrier protein] dehydratase / trans-2-decenoyl-[acyl-carrier protein] isomerase: fabA; 3-hydroxyacyl-[acyl-carrier-protein] dehydratase: CBU_0036, fabZ.
(28) trans-Hexadec-2-enoyl-[acp] <=> Hexadecanoyl-[acp]. Hexadecanoyl-[acp] + NAD+ <=> trans-Hexadec-2-enoyl-[acp] + NADH + H+ (R04969, EC 1.3.1.9). Catalysed by enoyl-[acyl-carrier protein] reductase / trans-2-enoyl-CoA reductase (NAD+): CBU_0270.

Reaction sequence 2
(1) Acetyl-CoA + Oxaloacetate <=> Citrate. Citrate + CoA <=> Acetyl-CoA + H2O + Oxaloacetate (R00351, EC 2.3.3.1, 2.3.3.5). Catalysed by citrate synthase: gltA (CBU_1410); 2-methylcitrate synthase: prpC (CBU_0772).
(2) Citrate <=> Isocitrate. Citrate <=> cis-Aconitate + H2O (R01325, EC 4.2.1.3). Catalysed by aconitate hydratase: acnA (CBU_1720). Then: Isocitrate <=> cis-Aconitate + H2O (R01900, EC 4.2.1.3). Catalysed by aconitate hydratase: acnA. Alternatively: Citrate <=> Isocitrate (R01324, EC 4.2.1.3). Catalysed by aconitate hydratase: acnA.
(3) Isocitrate <=> 2-Oxoglutarate. Isocitrate + NADP+ <=> Oxalosuccinate + NADPH + H+ (R01899, EC 1.1.1.42). Catalysed by isocitrate dehydrogenase: icd (CBU_1200). Then: Oxalosuccinate <=> 2-Oxoglutarate + CO2 (R00268, EC 1.1.1.42). Catalysed by isocitrate dehydrogenase: icd. Alternatively: Isocitrate + NADP+ <=> 2-Oxoglutarate + CO2 + NADPH + H+ (R00267, EC 1.1.1.42). Catalysed by isocitrate dehydrogenase: icd.
(4) 2-Oxoglutarate + Enzyme N6-(lipoyl)lysine => [Dihydrolipoyllysine-residue succinyltransferase] S-succinyldihydrolipoyllysine. 2-Oxoglutarate + Thiamin diphosphate <=> 3-Carboxy-1-hydroxypropyl-ThPP + CO2 (R00621, EC 1.2.4.2). Catalysed by 2-oxoglutarate dehydrogenase E1 component: sucA (CBU_1399). Then: 3-Carboxy-1-hydroxypropyl-ThPP + Enzyme N6-(lipoyl)lysine <=> [Dihydrolipoyllysine-residue succinyltransferase] S-succinyldihydrolipoyllysine + Thiamin diphosphate (R03316, EC 1.2.4.2). Catalysed by 2-oxoglutarate dehydrogenase E1 component: sucA. Alternatively: 2-Oxoglutarate + Enzyme N6-(lipoyl)lysine <=> [Dihydrolipoyllysine-residue succinyltransferase] S-succinyldihydrolipoyllysine + CO2 (R01700, EC 1.2.4.2). Catalysed by 2-oxoglutarate dehydrogenase E1 component: sucA.
(5) [Dihydrolipoyllysine-residue succinyltransferase] S-succinyldihydrolipoyllysine => Succinyl-CoA + Enzyme N6-(dihydrolipoyl)lysine. Succinyl-CoA + Enzyme N6-(dihydrolipoyl)lysine <=> CoA + [Dihydrolipoyllysine-residue succinyltransferase] S-succinyldihydrolipoyllysine (R02570, EC 2.3.1.61). Catalysed by 2-oxoglutarate dehydrogenase E2 component (dihydrolipoamide succinyltransferase): sucB (CBU_1398).
(6) Enzyme N6-(dihydrolipoyl)lysine <=> Enzyme N6-(lipoyl)lysine. Enzyme N6-(dihydrolipoyl)lysine + NAD+ <=> Enzyme N6-(lipoyl)lysine + NADH + H+ (R07618, EC 1.8.1.4). Catalysed by dihydrolipoyl dehydrogenase: lpdA (CBU_0463).
(7) Succinyl-CoA <=> Succinate. ATP + Succinate + CoA <=> ADP + Orthophosphate + Succinyl-CoA (R00405, EC 6.2.1.5). Catalysed by succinyl-CoA synthetase alpha subunit: sucD (CBU_1396); succinyl-CoA synthetase beta subunit: sucC (CBU_1397).
(8) Succinate <=> Fumarate. Quinone + Succinate <=> Hydroquinone + Fumarate (R02164, EC 1.3.5.1). Catalysed by succinate dehydrogenase flavoprotein subunit: sdhA (CBU_1401); succinate dehydrogenase iron-sulfur subunit: sdhB (CBU_1400); succinate dehydrogenase cytochrome b subunit: sdhC (CBU_1403); succinate dehydrogenase membrane anchor subunit: sdhD (CBU_1402).
(9) Fumarate <=> (S)-Malate. (S)-Malate <=> Fumarate + H2O (R01082, EC 4.2.1.2). Catalysed by fumarate hydratase, class II: fumC (CBU_1096).
(10) (S)-Malate <=> Oxaloacetate. (S)-Malate + NAD+ <=> Oxaloacetate + NADH + H+ (R00342, EC 1.1.1.37). Catalysed by malate dehydrogenase: mdh (CBU_1241).

Reaction sequence 3
(1) L-Glutamate <=> L-Glutamyl-tRNA(Glu). tRNA(Glu) + L-Glutamate + ATP <=> L-Glutamyl-tRNA(Glu) + Diphosphate + AMP (R05578, EC 6.1.1.17, 6.1.1.24). Catalysed by glutamyl-tRNA synthetase: gltX-1 (CBU_0205); nondiscriminating glutamyl-tRNA synthetase: gltX-2 (CBU_1488).
(2) L-Glutamyl-tRNA(Glu) <=> (S)-4-Amino-5-oxopentanoate. L-Glutamyl-tRNA(Glu) + NADPH + H+ <=> (S)-4-Amino-5-oxopentanoate + tRNA(Glu) + NADP+ (R04109, EC 1.2.1.70). Catalysed by glutamyl-tRNA reductase: hemA (CBU_1966).
(3) (S)-4-Amino-5-oxopentanoate <=> 5-Aminolevulinate. 5-Aminolevulinate <=> (S)-4-Amino-5-oxopentanoate (R02272, EC 5.4.3.8). Catalysed by glutamate-1-semialdehyde 2,1-aminomutase: hemL (CBU_1882).
(4) 5-Aminolevulinate <=> Porphobilinogen. 2 5-Aminolevulinate <=> Porphobilinogen + 2 H2O (R00036, EC 4.2.1.24). Catalysed by porphobilinogen synthase: hemB (CBU_1424).
(5) Porphobilinogen <=> Hydroxymethylbilane. 4 Porphobilinogen + H2O <=> Hydroxymethylbilane + 4 Ammonia (R00084, EC 2.5.1.61). Catalysed by hydroxymethylbilane synthase: hemC (CBU_2074).
(6) Hydroxymethylbilane <=> Uroporphyrinogen III. Hydroxymethylbilane <=> Uroporphyrinogen III + H2O (R03165, EC 4.2.1.75). Catalysed by uroporphyrinogen-III synthase: hemD (CBU_2077).
(7) Uroporphyrinogen III <=> Coproporphyrinogen III. Uroporphyrinogen III <=> Coproporphyrinogen III + 4 CO2 (R03197, EC 4.1.1.37). Catalysed by uroporphyrinogen decarboxylase: hemE (CBU_0275).
(8) Coproporphyrinogen III <=> Protoporphyrinogen IX. Coproporphyrinogen III + Oxygen <=> Protoporphyrinogen IX + 2 CO2 + 2 H2O (R03220, EC 1.3.3.3). Catalysed by coproporphyrinogen III oxidase: hemF (CBU_1729).
(9) Protoporphyrinogen IX <=> Protoporphyrin. Protoporphyrinogen IX + 3 Acceptor <=> Protoporphyrin + 3 Reduced acceptor (R12605, EC 1.3.99.-). Catalysed by protoporphyrinogen IX oxidase: CBU_1880.
(10) Protoporphyrin <=> Heme. Protoporphyrin + Fe2+ <=> Heme + 2 H+ (R00310, EC 4.98.1.1). Catalysed by protoporphyrin/coproporphyrin ferrochelatase: hemH (CBU_0042).

Reaction sequence 4
(1) L-Leucine <=> 4-Methyl-2-oxopentanoate. L-Leucine + 2-Oxoglutarate <=> 4-Methyl-2-oxopentanoate + L-Glutamate (R01090, EC 2.6.1.42). Catalysed by branched-chain amino acid aminotransferase: CBU_0418.
(2) 4-Methyl-2-oxopentanoate + Enzyme N6-(lipoyl)lysine => [Dihydrolipoyllysine-residue (2-methylpropanoyl)transferase] S-(3-methylbutanoyl)dihydrolipoyllysine. 4-Methyl-2-oxopentanoate + Thiamin diphosphate <=> 3-Methyl-1-hydroxybutyl-ThPP + CO2 (R07601, EC 1.2.4.4). Catalysed by 2-oxoisovalerate dehydrogenase E1 component subunit alpha: CBU_0640; 2-oxoisovalerate dehydrogenase E1 component subunit beta: CBU_0639. Then: 3-Methyl-1-hydroxybutyl-ThPP + Enzyme N6-(lipoyl)lysine <=> [Dihydrolipoyllysine-residue (2-methylpropanoyl)transferase] S-(3-methylbutanoyl)dihydrolipoyllysine + Thiamin diphosphate (R07602, EC 1.2.4.4). Catalysed by 2-oxoisovalerate dehydrogenase E1 component subunit alpha: CBU_0640; 2-oxoisovalerate dehydrogenase E1 component subunit beta: CBU_0639.
(3) [Dihydrolipoyllysine-residue (2-methylpropanoyl)transferase] S-(3-methylbutanoyl)dihydrolipoyllysine <=> 3-Methylbutanoyl-CoA + Enzyme N6-(dihydrolipoyl)lysine. 3-Methylbutanoyl-CoA + Enzyme N6-(dihydrolipoyl)lysine <=> CoA + [Dihydrolipoyllysine-residue (2-methylpropanoyl)transferase] S-(3-methylbutanoyl)dihydrolipoyllysine (R04097, EC 2.3.1.168). Catalysed by 2-oxoisovalerate dehydrogenase E2 component (dihydrolipoyl transacylase): CBU_0638.
(4) Enzyme N6-(dihydrolipoyl)lysine <=> Enzyme N6-(lipoyl)lysine. Reaction R07618 (lpdA), as in step 6 of reaction sequence 2.
(5) From the product of step 3: 3-Methylbutanoyl-CoA <=> 3-Methylcrotonyl-CoA. 3-Methylbutanoyl-CoA + FAD <=> 3-Methylcrotonyl-CoA + FADH2 (R04095, EC 1.3.8.4). Catalysed by isovaleryl-CoA dehydrogenase: CBU_0973.
(6) 3-Methylcrotonyl-CoA <=> 3-Methylglutaconyl-CoA. ATP + 3-Methylcrotonyl-CoA + HCO3- <=> ADP + Orthophosphate + 3-Methylglutaconyl-CoA (R04138, EC 6.4.1.4). Catalysed by 3-methylcrotonyl-CoA carboxylase alpha subunit: CBU_0977; 3-methylcrotonyl-CoA carboxylase beta subunit: CBU_0975.
(7) 3-Methylglutaconyl-CoA <=> (S)-3-Hydroxy-3-methylglutaryl-CoA. (S)-3-Hydroxy-3-methylglutaryl-CoA <=> 3-Methylglutaconyl-CoA + H2O (R02085, EC 4.2.1.18). Catalysed by methylglutaconyl-CoA hydratase: CBU_0976.
(8) (S)-3-Hydroxy-3-methylglutaryl-CoA <=> Acetoacetate. (S)-3-Hydroxy-3-methylglutaryl-CoA <=> Acetyl-CoA + Acetoacetate (R01360, EC 4.1.3.4). Catalysed by hydroxymethylglutaryl-CoA lyase: leuA (CBU_0520).

Reaction sequence 5
(1) ADP <=> dADP. dADP + Thioredoxin disulfide + H2O <=> Thioredoxin + ADP (R02017, EC 1.17.4.1). Catalysed by ribonucleoside-diphosphate reductase alpha chain: nrdA (CBU_1553); ribonucleoside-diphosphate reductase beta chain: nrdB (CBU_1554).
(2) dADP <=> dATP. ATP + dADP <=> ADP + dATP (R01137, EC 2.7.4.6). Catalysed by nucleoside-diphosphate kinase: ndk (CBU_1258).
(3) New starting compound: GDP <=> dGDP. dGDP + Thioredoxin disulfide + H2O <=> GDP + Thioredoxin (R02019, EC 1.17.4.1). Catalysed by ribonucleoside-diphosphate reductase alpha chain: nrdA; ribonucleoside-diphosphate reductase beta chain: nrdB.
(4) dGDP <=> dGTP. ATP + dGDP <=> ADP + dGTP (R01857, EC 2.7.4.6). Catalysed by nucleoside-diphosphate kinase: ndk.
(5) New starting compound: CDP <=> dCDP. dCDP + Thioredoxin disulfide + H2O <=> Thioredoxin + CDP (R02024, EC 1.17.4.1). Catalysed by ribonucleoside-diphosphate reductase alpha chain: nrdA; ribonucleoside-diphosphate reductase beta chain: nrdB.
(6) dCDP <=> dCTP. ATP + dCDP <=> ADP + dCTP (R02326, EC 2.7.4.6). Catalysed by nucleoside-diphosphate kinase: ndk.
(7) New starting compound: UDP <=> dUDP. dUDP + Thioredoxin disulfide + H2O <=> Thioredoxin + UDP (R02018, EC 1.17.4.1). Catalysed by ribonucleoside-diphosphate reductase alpha chain: nrdA; ribonucleoside-diphosphate reductase beta chain: nrdB.
(8) dUDP <=> dUTP. ATP + dUDP <=> ADP + dUTP (R02331, EC 2.7.4.6). Catalysed by nucleoside-diphosphate kinase: ndk.

Reaction sequence 6
(1) Oxaloacetate <=> Phosphoenolpyruvate. ATP + Oxaloacetate <=> ADP + Phosphoenolpyruvate + CO2 (R00341, EC 4.1.1.49). Catalysed by phosphoenolpyruvate carboxykinase (ATP): pckA (CBU_2092).
(2) Phosphoenolpyruvate <=> 2-Phospho-D-glycerate. 2-Phospho-D-glycerate <=> Phosphoenolpyruvate + H2O (R00658, EC 4.2.1.11). Catalysed by enolase 1/2/3: eno (CBU_1674).
(3) 2-Phospho-D-glycerate <=> 3-Phospho-D-glycerate (R01518, EC 5.4.2.12). Catalysed by 2,3-bisphosphoglycerate-independent phosphoglycerate mutase: yibO (CBU_1536).
(4) 3-Phospho-D-glycerate <=> 3-Phospho-D-glyceroyl phosphate. ATP + 3-Phospho-D-glycerate <=> ADP + 3-Phospho-D-glyceroyl phosphate (R01512, EC 2.7.2.3). Catalysed by phosphoglycerate kinase: pgk (CBU_1782).
(5) 3-Phospho-D-glyceroyl phosphate <=> D-Glyceraldehyde 3-phosphate. D-Glyceraldehyde 3-phosphate + Orthophosphate + NAD+ <=> 3-Phospho-D-glyceroyl phosphate + NADH + H+ (R01061, EC 1.2.1.12). Catalysed by glyceraldehyde 3-phosphate dehydrogenase (phosphorylating): gap (CBU_1783).
(6) D-Glyceraldehyde 3-phosphate <=> Glycerone phosphate (R01015, EC 5.3.1.1). Catalysed by triosephosphate isomerase (TIM): tpiA (CBU_1450).
(7) Glycerone phosphate + D-Glyceraldehyde 3-phosphate <=> D-Fructose 1,6-bisphosphate. D-Fructose 1,6-bisphosphate <=> Glycerone phosphate + D-Glyceraldehyde 3-phosphate (R01068, EC 4.1.2.13). Catalysed by fructose 1,6-bisphosphate aldolase/phosphatase: CBU_0513; fructose-bisphosphate aldolase, class II: fbaA (CBU_1778).
(8) D-Fructose 1,6-bisphosphate <=> D-Fructose 6-phosphate. D-Fructose 1,6-bisphosphate + H2O <=> D-Fructose 6-phosphate + Orthophosphate (R00762, EC 3.1.3.11). Catalysed by fructose 1,6-bisphosphate aldolase/phosphatase: CBU_0513.

Reaction sequence 7
(1) GTP <=> Formamidopyrimidine nucleoside triphosphate. GTP + H2O <=> Formamidopyrimidine nucleoside triphosphate (R00428, EC 3.5.4.16). Catalysed by GTP cyclohydrolase IA: folE (CBU_0795).
(2) Formamidopyrimidine nucleoside triphosphate <=> 2,5-Diaminopyrimidine nucleoside triphosphate. Formamidopyrimidine nucleoside triphosphate + H2O <=> 2,5-Diaminopyrimidine nucleoside triphosphate + Formate (R05046, EC 3.5.4.16). Catalysed by GTP cyclohydrolase IA: folE.
(3) 2,5-Diaminopyrimidine nucleoside triphosphate <=> 2,5-Diamino-6-(5'-triphosphoryl-3',4'-trihydroxy-2'-oxopentyl)-amino-4-oxopyrimidine (R05048, EC 3.5.4.16). Catalysed by GTP cyclohydrolase IA: folE.
(4) 2,5-Diamino-6-(5'-triphosphoryl-3',4'-trihydroxy-2'-oxopentyl)-amino-4-oxopyrimidine <=> 7,8-Dihydroneopterin 3'-triphosphate. 7,8-Dihydroneopterin 3'-triphosphate + H2O <=> 2,5-Diamino-6-(5'-triphosphoryl-3',4'-trihydroxy-2'-oxopentyl)-amino-4-oxopyrimidine (R04639, EC 3.5.4.16). Catalysed by GTP cyclohydrolase IA: folE.
(5) 7,8-Dihydroneopterin 3'-triphosphate <=> 6-Carboxy-5,6,7,8-tetrahydropterin. 7,8-Dihydroneopterin 3'-triphosphate + H2O <=> 6-Carboxy-5,6,7,8-tetrahydropterin + Acetaldehyde + Triphosphate (R09959, EC 4.1.2.50). Catalysed by 6-pyruvoyltetrahydropterin/6-carboxytetrahydropterin synthase: queD (CBU_1883).
(6) 6-Carboxy-5,6,7,8-tetrahydropterin <=> 7-Carboxy-7-carbaguanine. 6-Carboxy-5,6,7,8-tetrahydropterin <=> 7-Carboxy-7-carbaguanine + Ammonia (R10002, EC 4.3.99.3). Catalysed by 7-carboxy-7-deazaguanine synthase: queE (CBU_0093).
(7) 7-Carboxy-7-carbaguanine <=> 7-Cyano-7-carbaguanine. 2 ATP + Ammonia + 7-Carboxy-7-carbaguanine <=> 2 AMP + 2 Diphosphate + 7-Cyano-7-carbaguanine (R09978, EC 6.3.4.20). Catalysed by 7-cyano-7-deazaguanine synthase: queC (CBU_2083).
(8) 7-Cyano-7-carbaguanine <=> 7-Aminomethyl-7-carbaguanine. 7-Aminomethyl-7-carbaguanine + 2 NADP+ <=> 7-Cyano-7-carbaguanine + 2 NADPH + 2 H+ (R07605, EC 1.7.1.13). Catalysed by 7-cyano-7-deazaguanine reductase: queF (CBU_0151).

Reaction sequence 8
(1) Phosphoenolpyruvate + D-Erythrose 4-phosphate <=> 2-Dehydro-3-deoxy-D-arabino-heptonate 7-phosphate. Phosphoenolpyruvate + D-Erythrose 4-phosphate + H2O <=> 2-Dehydro-3-deoxy-D-arabino-heptonate 7-phosphate + Orthophosphate (R01826, EC 2.5.1.54). Catalysed by 3-deoxy-7-phosphoheptulonate synthase: CBU_0982.
(2) 2-Dehydro-3-deoxy-D-arabino-heptonate 7-phosphate <=> 3-Dehydroquinate. 2-Dehydro-3-deoxy-D-arabino-heptonate 7-phosphate <=> 3-Dehydroquinate + Orthophosphate (R03083, EC 4.2.3.4). Catalysed by 3-dehydroquinate synthase: aroB (CBU_1893).
(3) 3-Dehydroquinate <=> 3-Dehydroshikimate. 3-Dehydroquinate <=> 3-Dehydroshikimate + H2O (R03084, EC 4.2.1.10). Catalysed by 3-dehydroquinate dehydratase I: aroD (CBU_2075).
(4) 3-Dehydroshikimate <=> Shikimate. Shikimate + NADP+ <=> 3-Dehydroshikimate + NADPH + H+ (R02413, EC 1.1.1.25). Catalysed by shikimate dehydrogenase: aroE (CBU_0010).
(5) Shikimate <=> Shikimate 3-phosphate. ATP + Shikimate <=> ADP + Shikimate 3-phosphate (R02412, EC 2.7.1.71). Catalysed by shikimate kinase: aroK (CBU_1892).
(6) Shikimate 3-phosphate <=> 5-O-(1-Carboxyvinyl)-3-phosphoshikimate. Phosphoenolpyruvate + Shikimate 3-phosphate <=> Orthophosphate + 5-O-(1-Carboxyvinyl)-3-phosphoshikimate (R03460, EC 2.5.1.19). Catalysed by 3-phosphoshikimate 1-carboxyvinyltransferase: aroA (CBU_0526).
(7) 5-O-(1-Carboxyvinyl)-3-phosphoshikimate <=> Chorismate. 5-O-(1-Carboxyvinyl)-3-phosphoshikimate <=> Chorismate + Orthophosphate (R01714, EC 4.2.3.5). Catalysed by chorismate synthase: aroC (CBU_0874).

Reaction sequence 9
(1) D-Fructose 6-phosphate <=> D-Glucosamine 6-phosphate. L-Glutamine + D-Fructose 6-phosphate <=> L-Glutamate + D-Glucosamine 6-phosphate (R00768, EC 2.6.1.16). Catalysed by glutamine---fructose-6-phosphate transaminase (isomerizing): glmS (CBU_1787).
(2) D-Glucosamine 6-phosphate <=> alpha-D-Glucosamine 1-phosphate. alpha-D-Glucosamine 1-phosphate <=> D-Glucosamine 6-phosphate (R02060, EC 5.4.2.10). Catalysed by phosphoglucosamine mutase: glmM (CBU_1350).
(3) alpha-D-Glucosamine 1-phosphate <=> N-Acetyl-alpha-D-glucosamine 1-phosphate. Acetyl-CoA + alpha-D-Glucosamine 1-phosphate <=> CoA + N-Acetyl-alpha-D-glucosamine 1-phosphate (R05332, EC 2.3.1.157). Catalysed by bifunctional UDP-N-acetylglucosamine pyrophosphorylase / glucosamine-1-phosphate N-acetyltransferase: glmU (CBU_1947).
(4) N-Acetyl-alpha-D-glucosamine 1-phosphate <=> UDP-N-acetyl-alpha-D-glucosamine. UTP + N-Acetyl-alpha-D-glucosamine 1-phosphate <=> Diphosphate + UDP-N-acetyl-alpha-D-glucosamine (R00416, EC 2.7.7.23). Catalysed by bifunctional UDP-N-acetylglucosamine pyrophosphorylase / glucosamine-1-phosphate N-acetyltransferase: glmU.
(5) UDP-N-acetyl-alpha-D-glucosamine <=> UDP-N-acetyl-3-(1-carboxyvinyl)-D-glucosamine. Phosphoenolpyruvate + UDP-N-acetyl-alpha-D-glucosamine <=> UDP-N-acetyl-3-(1-carboxyvinyl)-D-glucosamine + Orthophosphate (R00660, EC 2.5.1.7). Catalysed by UDP-N-acetylglucosamine 1-carboxyvinyltransferase: murA (CBU_0751).
(6) UDP-N-acetyl-3-(1-carboxyvinyl)-D-glucosamine <=> UDP-N-acetylmuramate. UDP-N-acetylmuramate + NAD+ <=> UDP-N-acetyl-3-(1-carboxyvinyl)-D-glucosamine + NADH + H+ (R03191, EC 1.3.1.98). Catalysed by UDP-N-acetylmuramate dehydrogenase: murB (CBU_0137). Alternatively: UDP-N-acetylmuramate + NADP+ <=> UDP-N-acetyl-3-(1-carboxyvinyl)-D-glucosamine + NADPH + H+ (R03192, EC 1.3.1.98). Catalysed by UDP-N-acetylmuramate dehydrogenase: murB.

Reaction sequence 10 (genes listed for only part of it)
(1) Oxaloacetate + Propanoyl-CoA <=> 2-Methylcitrate. 2-Methylcitrate + CoA <=> Propanoyl-CoA + Oxaloacetate + H2O (R00931, EC 2.3.3.5). Catalysed by 2-methylcitrate synthase: prpC.
(2) 2-Methylcitrate <=> 2-Methyl-trans-aconitate. Reaction R11263. No gene is listed for this step.
(3) 2-Methyl-trans-aconitate <=> (Z)-But-2-ene-1,2,3-tricarboxylate. Reaction R11264. No gene is listed for this step.
* Alternative to steps 2-3: 2-Methylcitrate <=> (Z)-But-2-ene-1,2,3-tricarboxylate. 2-Methylcitrate <=> (Z)-But-2-ene-1,2,3-tricarboxylate + H2O (R04424, EC 4.2.1.79). Catalysed by 2-methylcitrate dehydratase: prpD (CBU_0912).
(4) (Z)-But-2-ene-1,2,3-tricarboxylate <=> (2S,3R)-3-Hydroxybutane-1,2,3-tricarboxylate. (2S,3R)-3-Hydroxybutane-1,2,3-tricarboxylate <=> (Z)-But-2-ene-1,2,3-tricarboxylate + H2O (R04425, EC 4.2.1.99). Catalysed by aconitate hydratase A / 2-methylisocitrate dehydratase: acnA.
(5) (2S,3R)-3-Hydroxybutane-1,2,3-tricarboxylate <=> Succinate. (2S,3R)-3-Hydroxybutane-1,2,3-tricarboxylate <=> Pyruvate + Succinate (R00409, EC 4.1.3.30). Catalysed by methylisocitrate lyase: prpB (CBU_0771).
(6) Succinate <=> Fumarate. Reaction R02164 (sdhA, sdhB, sdhC, sdhD), as in step 8 of reaction sequence 2.
(7) Fumarate <=> (S)-Malate. Reaction R01082 (fumC), as in step 9 of reaction sequence 2.
(8) (S)-Malate <=> Oxaloacetate. Reaction R00342 (mdh), as in step 10 of reaction sequence 2.

Reaction sequence 11
(1) UDP <=> dUDP. Reaction R02018 (nrdA, nrdB), as in step 7 of reaction sequence 5.
(2) dUDP <=> dUTP. Reaction R02331 (ndk), as in step 8 of reaction sequence 5.
(3) dUTP <=> dUMP. dUTP + H2O <=> dUMP + Diphosphate (R02100, EC 3.6.1.23). Catalysed by dUTP diphosphatase: dut (CBU_0293).
(4) dUMP <=> dTMP. dUMP + 5,10-Methylenetetrahydrofolate <=> Dihydrofolate + dTMP (R02101, EC 2.1.1.45). Catalysed by thymidylate synthase: thyA (CBU_1547).
(5) dTMP <=> dTDP. ATP + dTMP <=> ADP + dTDP (R02094, EC 2.7.4.9). Catalysed by dTMP kinase: tmk (CBU_0499).
(6) dTDP <=> dTTP. ATP + dTDP <=> ADP + dTTP (R02093, EC 2.7.4.6). Catalysed by nucleoside-diphosphate kinase: ndk.

Reaction sequence 12
(1) IMP <=> Xanthosine 5'-phosphate. IMP + NAD+ + H2O <=> Xanthosine 5'-phosphate + NADH + H+ (R01130, EC 1.1.1.205). Catalysed by IMP dehydrogenase: guaB (CBU_1342).
(2) Xanthosine 5'-phosphate <=> GMP. ATP + Xanthosine 5'-phosphate + Ammonia <=> AMP + Diphosphate + GMP (R01230, EC 6.3.5.2). Catalysed by GMP synthase (glutamine-hydrolysing): CBU_0769, guaA (CBU_1341). Alternatively: ATP + Xanthosine 5'-phosphate + L-Glutamine + H2O <=> AMP + Diphosphate + GMP + L-Glutamate (R01231, EC 6.3.5.2). Catalysed by GMP synthase (glutamine-hydrolysing): CBU_0769, guaA.
(3) GMP <=> GDP. ATP + GMP <=> ADP + GDP (R00332, EC 2.7.4.8). Catalysed by guanylate kinase: gmk (CBU_0301).
(4) GDP <=> GTP. ATP + GDP <=> ADP + GTP (R00330, EC 2.7.4.6). Catalysed by nucleoside-diphosphate kinase: ndk.

Reaction sequence 13
(1) UMP <=> UDP. ATP + UMP <=> ADP + UDP (R00158, EC 2.7.4.22). Catalysed by uridylate kinase: pyrH (CBU_1384).
(2) UDP <=> UTP. ATP + UDP <=> ADP + UTP (R00156, EC 2.7.4.6). Catalysed by nucleoside-diphosphate kinase: ndk.
(3) UTP <=> CTP. ATP + UTP + Ammonia <=> ADP + Orthophosphate + CTP (R00571, EC 6.3.4.2). Catalysed by CTP synthase: pyrG (CBU_1682). Alternatively: ATP + UTP + L-Glutamine + H2O <=> ADP + Orthophosphate + CTP + L-Glutamate (R00573, EC 6.3.4.2). Catalysed by CTP synthase: pyrG.
(4) CTP <=> CDP. ATP + CDP <=> ADP + CTP (R00570, EC 2.7.4.6). Catalysed by nucleoside-diphosphate kinase: ndk.

Reaction sequence 14
(1) L-Aspartate <=> Iminoaspartate. L-Aspartate + Oxygen <=> Iminoaspartate + Hydrogen peroxide (R00481, EC 1.4.3.16). Catalysed by L-aspartate oxidase: nadB (CBU_0101).
(2) Iminoaspartate <=> Quinolinate. Quinolinate + 2 H2O + Orthophosphate <=> Iminoaspartate + Glycerone phosphate (R04292, EC 2.5.1.72). Catalysed by quinolinate synthase: nadA (CBU_0588).
(3) Quinolinate <=> Nicotinate D-ribonucleotide. Nicotinate D-ribonucleotide + Diphosphate + CO2 <=> Quinolinate + 5-Phospho-alpha-D-ribose 1-diphosphate (R03348, EC 2.4.2.19). Catalysed by nicotinate-nucleotide pyrophosphorylase (carboxylating): nadC (CBU_0098).
(4) Nicotinate D-ribonucleotide <=> Deamino-NAD+. ATP + Nicotinate D-ribonucleotide <=> Diphosphate + Deamino-NAD+ (R03005, EC 2.7.7.18). Catalysed by nicotinate-nucleotide adenylyltransferase: nadD (CBU_0556).
(5) Deamino-NAD+ <=> NAD+. ATP + Deamino-NAD+ + L-Glutamine + H2O <=> AMP + Diphosphate + NAD+ + L-Glutamate (R00257, EC 6.3.5.1). Catalysed by NAD+ synthase (glutamine-hydrolysing): nadE (CBU_0858).

Reaction sequence 15
(1) D-Fructose 6-phosphate + D-Glyceraldehyde 3-phosphate <=> D-Erythrose 4-phosphate + D-Xylulose 5-phosphate (R01067, EC 2.2.1.1). Catalysed by transketolase: tkt (CBU_1784).
(2) D-Erythrose 4-phosphate + D-Fructose 6-phosphate <=> Sedoheptulose 7-phosphate + D-Glyceraldehyde 3-phosphate. Sedoheptulose 7-phosphate + D-Glyceraldehyde 3-phosphate <=> D-Erythrose 4-phosphate + D-Fructose 6-phosphate (R08575, EC 2.2.1.2). Catalysed by transaldolase: CBU_0675.
(3) Sedoheptulose 7-phosphate + D-Glyceraldehyde 3-phosphate <=> D-Ribose 5-phosphate + D-Xylulose 5-phosphate (R01641, EC 2.2.1.1). Catalysed by transketolase: tkt.
(4) D-Xylulose 5-phosphate <=> D-Ribulose 5-phosphate. D-Ribulose 5-phosphate <=> D-Xylulose 5-phosphate (R01529, EC 5.1.3.1). Catalysed by ribulose-phosphate 3-epimerase: rpe (CBU_1872).

The pathway described above: Metabolic pathways - Coxiella burnetii RSA 493
KEGG pathway cbu01100
Class: Pathway map
